Organism: Bos taurus
Category: Metabolite Pathway / Metabolic
Propagated by homology from SMP0024499

## Summary
A triglyceride (TG, triacylglycerol, TAG, or triacylglyceride) is an ester derived from glycerol and three fatty acids. Triglycerides are the main constituents of body fat in humans and other animals, as well as vegetable fat. They are also present in the blood to enable the bidirectional transference of adipose fat and blood glucose from the liver, and are a major component of human skin oils. (Wikipedia) De novo biosynthesis of triglycerides is also known as the phosphatidic acid pathway, and it is mainly associated with the liver and adipose tissue. All membrane-localized enzymes are coloured dark green in the image. First, dihydroxyacetone phosphate (or glycerone phosphate) from glycolysis is used by the cytosolic enzyme glycerol-3-phosphate dehydrogenase [NAD(+)] to synthesize sn-glycerol 3-phosphate. Second, the mitochondrial outer membrane enzyme glycerol-3-phosphate acyltransferase esterifies an acyl-group to the sn-1 position of sn-glycerol 3-phosphate to form 1-acyl-sn-glycerol 3-phosphate (lysophosphatidic acid or LPA). The next three steps are localized to the endoplasmic reticulum membrane. The enzyme 1-acyl-sn-glycerol-3-phosphate acyltransferase converts LPA into phosphatidic acid (1,2-diacyl-sn-glycerol 3-phosphate) by esterifying an acyl-group to the sn-2 position of the glycerol backbone. Next, magnesium-dependent phosphatidate phosphatase catalyzes the conversion of phosphatidic acid into diacylglycerol. Last, the enzyme diacylglycerol O-acyltransferase synthesizes triacylglycerol from diacylglycerol and a fatty acyl-CoA.

## Reactions among these elements
1. Dihydroxyacetone phosphate + NADH => Glycerol 3-phosphate + NAD; catalysed by Glycerol-3-phosphate dehydrogenase [NAD(+)], cytoplasmic (GPD1)
2. γ-Linolenoyl-CoA + Glycerol 3-phosphate => Coenzyme A + LysoPA(18:3(6Z,9Z,12Z)/0:0); catalysed by Glycerol-3-phosphate acyltransferase (GNPAT)
3. LysoPA(18:3(6Z,9Z,12Z)/0:0) + Tetracosanoyl-CoA   => Coenzyme A + PA(18:3(6Z,9Z,12Z)/24:0); catalysed by 1-Acyl-sn-glycerol-3-phosphate acyltransferase (AGPAT1)
4. PA(18:3(6Z,9Z,12Z)/24:0) + Water => DG(18:3(6Z,9Z,12Z)/24:0/0:0) + Phosphate; catalysed by Phosphatidate phosphatase
5. DG(18:3(6Z,9Z,12Z)/24:0/0:0) + Clupanodonoyl-CoA => TG(18:3(6Z,9Z,12Z)/24:0/22:5(7Z,10Z,13Z,16Z,19Z)) + Coenzyme A; catalysed by Diacylglycerol O-acyltransferase

## Proteins
Glycerol-3-phosphate dehydrogenase [NAD(+)], cytoplasmic (GPD1, Q5EA88)

## Metabolites
Clupanodonoyl-CoA; Coenzyme A; DG(18:3(6Z,9Z,12Z)/24:0/0:0); Dihydroxyacetone phosphate; Glycerol 3-phosphate; Hydrogen Ion; LysoPA(18:3(6Z,9Z,12Z)/0:0); NAD; NADH; PA(18:3(6Z,9Z,12Z)/24:0); Phosphate; Tetracosanoyl-CoA  ; TG(18:3(6Z,9Z,12Z)/24:0/22:5(7Z,10Z,13Z,16Z,19Z)); Water; γ-Linolenoyl-CoA

## References
PMID 16305752, PMID 16276094, PMID 11860120, PMID 19393038, PMID 11827942, PMID 12077321

Pathway: De Novo Triacylglycerol Biosynthesis TG(18:3(6Z,9Z,12Z)/24:0/22:5(7Z,10Z,13Z,16Z,19Z)) (SMP0156886)